De Novo Triacylglycerol Biosynthesis TG(20:0/i-18:0/22:0) (SMP0159952)

Organism: Bos taurus
Category: Metabolite Pathway / Metabolic
Propagated by homology from SMP0034254

Summary:
A triglyceride (TG, triacylglycerol, TAG, or triacylglyceride) is an ester derived from glycerol and three fatty acids. Triglycerides are the main constituents of body fat in humans and other animals, as well as vegetable fat. They are also present in the blood to enable the bidirectional transference of adipose fat and blood glucose from the liver, and are a major component of human skin oils. (Wikipedia) De novo biosynthesis of triglycerides is also known as the phosphatidic acid pathway, and it is mainly associated with the liver and adipose tissue. All membrane-localized enzymes are coloured dark green in the image. First, dihydroxyacetone phosphate (or glycerone phosphate) from glycolysis is used by the cytosolic enzyme glycerol-3-phosphate dehydrogenase [NAD(+)] to synthesize sn-glycerol 3-phosphate. Second, the mitochondrial outer membrane enzyme glycerol-3-phosphate acyltransferase esterifies an acyl-group to the sn-1 position of sn-glycerol 3-phosphate to form 1-acyl-sn-glycerol 3-phosphate (lysophosphatidic acid or LPA). The next three steps are localized to the endoplasmic reticulum membrane. The enzyme 1-acyl-sn-glycerol-3-phosphate acyltransferase converts LPA into phosphatidic acid (1,2-diacyl-sn-glycerol 3-phosphate) by esterifying an acyl-group to the sn-2 position of the glycerol backbone. Next, magnesium-dependent phosphatidate phosphatase catalyzes the conversion of phosphatidic acid into diacylglycerol. Last, the enzyme diacylglycerol O-acyltransferase synthesizes triacylglycerol from diacylglycerol and a fatty acyl-CoA.

Proteins:
Glycerol-3-phosphate dehydrogenase [NAD(+)], cytoplasmic (GPD1, Q5EA88)

Metabolites:
Coenzyme A; DG(20:0/i-18:0/0:0); Dihydroxyacetone phosphate; Docosanoyl-CoA; Eicosanoyl-CoA; Glycerol 3-phosphate; Hydrogen Ion; Isooctadecanoyl-CoA; LysoPA(20:0/0:0); NAD; NADH; PA(20:0/i-18:0); Phosphate; TG(20:0/i-18:0/22:0); Water

Reactions among these elements:
1. Dihydroxyacetone phosphate + NADH => Glycerol 3-phosphate + NAD; enzyme: Glycerol-3-phosphate dehydrogenase [NAD(+)], cytoplasmic (GPD1)
2. Eicosanoyl-CoA + Glycerol 3-phosphate => Coenzyme A + LysoPA(20:0/0:0); enzyme: Glycerol-3-phosphate acyltransferase (GNPAT)
3. LysoPA(20:0/0:0) + Isooctadecanoyl-CoA => Coenzyme A + PA(20:0/i-18:0); enzyme: 1-Acyl-sn-glycerol-3-phosphate acyltransferase (AGPAT1)
4. PA(20:0/i-18:0) + Water => DG(20:0/i-18:0/0:0) + Phosphate; enzyme: Phosphatidate phosphatase
5. DG(20:0/i-18:0/0:0) + Docosanoyl-CoA => TG(20:0/i-18:0/22:0) + Coenzyme A; enzyme: Diacylglycerol O-acyltransferase

References:
PMID 16305752, PMID 16276094, PMID 11860120, PMID 19393038, PMID 11827942, PMID 12077321